1316409.3 (emmamglass/PATHGENN): Lysine biosynthesis
Organism: Streptococcus sp. HSISB1
12 reactions and 19 genes.
The model file names no subsystems; reactions are grouped by the subsystem or pathway that their identifiers have in BiGG, VMH, KEGG or MetaCyc, so a group may be only a fragment of its pathway.
Gene identifiers with a prefix, such as dml:Dmul_28110, appear to be sequence matches in KEGG and can belong to other species.

- 2-Oxoglutarate + L-2-Aminoadipate ⇌ L-Glutamate + 2-Oxoadipate in the cytosol. 2-Aminoadipic Aminotransferase (EC 2.6.1.39), encoded by dml:Dmul_28110 or cbv:U729_3043 or cazo:G3A45_01270 or fva:FV113G1_30650 or csq:CSCA_1167.
- 2-Oxoglutarate + N-acetyl-LL-2,6-diaminopimelate ⇌ L-2-Acetamido-6-oxopimelate + L-Glutamate in the cytosol. Acetyl-L,L-diaminopimelate aminotransferase (EC 2.6.1.-), encoded by sga:GALLO_0021.
- 2-Oxoglutarate + N-Succinyl-L-2,6-diaminopimelate ⇌ L-Glutamate + N-Succinyl-L-2-amino-6-oxopimelate in the cytosol. N-Succinyl-L-2,6-Diaminoheptanedioate:2-Oxoglutarate Amino-Transferase (EC 2.6.1.17), encoded by sga:GALLO_0683 or slu:KE3_0642.
- Succinyl-CoA + tetrahydrodipicolinate + H2O ⇌ N-Succinyl-L-2-amino-6-oxopimelate + CoA in the cytosol. Succinyl-Coa:2,3,4,5-Tetrahydropyridine-2,6-Dicarboxylate N-Succinyltransferase (EC 2.3.1.117), encoded by sga:GALLO_2097.
- N-Succinyl-L-2,6-diaminopimelate + H2O ⇌ Succinate + LL-2,6-Diaminopimelate in the cytosol. N-Succinyl-LL-2,6-diaminoheptanedioate amidohydrolase (EC 3.5.1.18), encoded by lacy:A4V08_35160 or stc:str1127.
- N-acetyl-LL-2,6-diaminopimelate + H2O ⇌ LL-2,6-Diaminopimelate + Acetate in the cytosol. N6-Acetyl-LL-2,6-diaminoheptanedioate amidohydrolase (EC 3.5.1.47), encoded by slu:KE3_1899 or stc:str1838.
- LL-2,6-Diaminopimelate ⇌ meso-2,6-Diaminopimelate in the cytosol. LL-2,6-Diaminoheptanedioate 2-epimerase (EC 5.1.1.7), no gene assigned.
- meso-2,6-Diaminopimelate + H+ → CO2 + L-Lysine in the cytosol. DAP-decarboxylase (EC 4.1.1.20), encoded by sgg:SGGBAA2069_c17670 or caer:CSV91_01285.
- ATP + meso-2,6-Diaminopimelate + UDP-N-acetylmuramoyl-L-alanyl-D-glutamate → UDP-N-acetylmuramoyl-L-alanyl-D-gamma-glutamyl-meso-2-6-diaminopimelate + ADP + Phosphate + H+ in the cytosol. Udp-N-Acetylmuramoyl-L-Alanyl-D-Glutamate:(L)-Meso-2,6-Diaminoheptanedioate Gamma-Ligase (Adp-Forming) (EC 6.3.2.13), no gene assigned.
- Ala-Ala + UDP-N-acetylmuramoyl-L-alanyl-D-gamma-glutamyl-meso-2-6-diaminopimelate + ATP ⇌ UDP-N-acetylmuramoyl-L-alanyl-D-glutamyl-6-carboxy-L-lysyl-D-alanyl- D-alanine + ADP + Phosphate + H+ in the cytosol. UDP-N-acetylmuramoyl-L-alanyl-D-glutamyl-meso-2,6-diaminopimeloyl-D-alanyl-D-alanine synthetase (EC 6.3.2.10, 6.3.2.15), encoded by slac:SKTS_14590 or sif:Sinf_0534 or halk:CUU95_12670.
- NAD + tetrahydrodipicolinate ⇌ Dihydrodipicolinate + NADH + H+ in the cytosol. (S)-2,3,4,5-tetrahydropyridine-2,6-dicarboxylate:NAD(P)+ oxidoreductase (EC 1.3.1.26), encoded by sga:GALLO_1303.
- NADP + tetrahydrodipicolinate ⇌ NADPH + H+ + Dihydrodipicolinate in the cytosol. (S)-2,3,4,5-tetrahydropyridine-2,6-dicarboxylate:NAD(P)+ oxidoreductase (EC 1.3.1.26), encoded by sga:GALLO_1303.

Genes: dml:Dmul_28110, cbv:U729_3043, cazo:G3A45_01270, fva:FV113G1_30650, csq:CSCA_1167, lacy:A4V08_35160, stc:str1127, slu:KE3_1899, stc:str1838, sga:GALLO_2097, sga:GALLO_1303, slac:SKTS_14590, sif:Sinf_0534, halk:CUU95_12670, sga:GALLO_0021, sga:GALLO_0683, slu:KE3_0642, sgg:SGGBAA2069_c17670, caer:CSV91_01285